Xylene degradation in Bordetella pertussis (strain ATCC 9797 / DSM 5571 / NCTC 10739 / 18323)
Subsystem of Path2Models BMID000000142109, a genome-scale metabolic model of Bordetella pertussis (strain ATCC 9797 / DSM 5571 / NCTC 10739 / 18323). It holds 2 reactions and 3 genes.
The model assigns no subsystems; reactions are grouped by the KEGG pathway of their KEGG reaction, so a group may be only a fragment of its pathway. Arrows are two-way because the pipeline did not curate directions.

1. R05247 (MNXR15981_i), EC 1.13.11.-, 1.14.12.-
   H(+) + NADH(2-) + dioxygen + p-cumate <-> cis-5,6-dihydroxy-4-isopropylcyclohexa-1,3-dienecarboxylate + NAD(+)  (intracellular)
   Genes: BN118_3481 or BN118_3482

2. 2-Hydroxy-5-methyl-cis,cis-muconate 2-Oxo-5-methyl-cis-muconate isomerase (MNXR30526_i), EC 5.3.2.-
   2-Hydroxy-5-methyl-cis,cis-muconate <-> 5-methyl-2-oxo-3-hexene-1,6-dioate  (intracellular)
   Genes: BN118_3506